A KEGG organism pathway
Organism: Loigolactobacillus coryniformis subsp. torquens (Prokaryotes > Bacteria > Bacilli > Loigolactobacillus)
Genes are placed on KEGG's reference pathway by orthology. The organism may not use every step.

Reaction sequence 1
Step 1: Acetyl-[acyl-carrier protein] + Malonyl-[acyl-carrier protein] => Acetoacetyl-[acp]. Acetyl-[acyl-carrier protein] + Malonyl-[acyl-carrier protein] <=> Acetoacetyl-[acp] + CO2 + Acyl-carrier protein (R04355, EC 2.3.1.179). Catalysed by 3-oxoacyl-[acyl-carrier-protein] synthase II: LC20004_01600.
Step 2: Acetoacetyl-[acp] => (3R)-3-Hydroxybutanoyl-[acyl-carrier protein]. (3R)-3-Hydroxybutanoyl-[acyl-carrier protein] + NADP+ <=> Acetoacetyl-[acp] + NADPH + H+ (R04533, EC 1.1.1.100). Catalysed by 3-oxoacyl-[acyl-carrier protein] reductase: LC20004_01595, LC20004_06775, LC20004_11075.
Step 3: (3R)-3-Hydroxybutanoyl-[acyl-carrier protein] => But-2-enoyl-[acyl-carrier protein]. (3R)-3-Hydroxybutanoyl-[acyl-carrier protein] <=> But-2-enoyl-[acyl-carrier protein] + H2O (R04428, EC 4.2.1.59). Catalysed by 3-hydroxyacyl-[acyl-carrier-protein] dehydratase: LC20004_01565, LC20004_01610.
Step 4: But-2-enoyl-[acyl-carrier protein] => Butyryl-[acp]. Butyryl-[acp] + NAD+ <=> But-2-enoyl-[acyl-carrier protein] + NADH + H+ (R04429, EC 1.3.1.9). Catalysed by enoyl-[acyl-carrier protein] reductase II: LC20004_01585.
Step 5: Butyryl-[acp] + Malonyl-[acyl-carrier protein] => 3-Oxohexanoyl-[acp]. Butyryl-[acp] + Malonyl-[acyl-carrier protein] <=> 3-Oxohexanoyl-[acp] + CO2 + Acyl-carrier protein (R04952, EC 2.3.1.179). Catalysed by 3-oxoacyl-[acyl-carrier-protein] synthase II: LC20004_01600.
Step 6: 3-Oxohexanoyl-[acp] => (3R)-3-Hydroxyhexanoyl-[acyl-carrier protein]. (3R)-3-Hydroxyhexanoyl-[acyl-carrier protein] + NADP+ <=> 3-Oxohexanoyl-[acp] + NADPH + H+ (R04953, EC 1.1.1.100). Catalysed by 3-oxoacyl-[acyl-carrier protein] reductase: LC20004_01595, LC20004_06775, LC20004_11075.
Step 7: (3R)-3-Hydroxyhexanoyl-[acyl-carrier protein] => trans-Hex-2-enoyl-[acp]. (3R)-3-Hydroxyhexanoyl-[acyl-carrier protein] <=> trans-Hex-2-enoyl-[acp] + H2O (R04954, EC 4.2.1.59). Catalysed by 3-hydroxyacyl-[acyl-carrier-protein] dehydratase: LC20004_01565, LC20004_01610.
Step 8: trans-Hex-2-enoyl-[acp] => Hexanoyl-[acp]. Hexanoyl-[acp] + NAD+ <=> trans-Hex-2-enoyl-[acp] + NADH + H+ (R04955, EC 1.3.1.9). Catalysed by enoyl-[acyl-carrier protein] reductase II: LC20004_01585.
Step 9: Hexanoyl-[acp] + Malonyl-[acyl-carrier protein] => 3-Oxooctanoyl-[acp]. Hexanoyl-[acp] + Malonyl-[acyl-carrier protein] <=> 3-Oxooctanoyl-[acp] + CO2 + Acyl-carrier protein (R04957, EC 2.3.1.179). Catalysed by 3-oxoacyl-[acyl-carrier-protein] synthase II: LC20004_01600.
Step 10: 3-Oxooctanoyl-[acp] => (3R)-3-Hydroxyoctanoyl-[acyl-carrier protein]. (3R)-3-Hydroxyoctanoyl-[acyl-carrier protein] + NADP+ <=> 3-Oxooctanoyl-[acp] + NADPH + H+ (R04536, EC 1.1.1.100). Catalysed by 3-oxoacyl-[acyl-carrier protein] reductase: LC20004_01595, LC20004_06775, LC20004_11075.
Step 11: (3R)-3-Hydroxyoctanoyl-[acyl-carrier protein] => trans-Oct-2-enoyl-[acp]. (3R)-3-Hydroxyoctanoyl-[acyl-carrier protein] <=> trans-Oct-2-enoyl-[acp] + H2O (R04537, EC 4.2.1.59). Catalysed by 3-hydroxyacyl-[acyl-carrier-protein] dehydratase: LC20004_01565, LC20004_01610.
Step 12: trans-Oct-2-enoyl-[acp] => Octanoyl-[acp]. Octanoyl-[acp] + NAD+ <=> trans-Oct-2-enoyl-[acp] + NADH + H+ (R04958, EC 1.3.1.9). Catalysed by enoyl-[acyl-carrier protein] reductase II: LC20004_01585.
Step 13: Octanoyl-[acp] + Malonyl-[acyl-carrier protein] => 3-Oxodecanoyl-[acp]. Octanoyl-[acp] + Malonyl-[acyl-carrier protein] <=> 3-Oxodecanoyl-[acp] + CO2 + Acyl-carrier protein (R04960, EC 2.3.1.179). Catalysed by 3-oxoacyl-[acyl-carrier-protein] synthase II: LC20004_01600.
Step 14: 3-Oxodecanoyl-[acp] => (3R)-3-Hydroxydecanoyl-[acyl-carrier protein]. (3R)-3-Hydroxydecanoyl-[acyl-carrier protein] + NADP+ <=> 3-Oxodecanoyl-[acp] + NADPH (R04534, EC 1.1.1.100). Catalysed by 3-oxoacyl-[acyl-carrier protein] reductase: LC20004_01595, LC20004_06775, LC20004_11075.
Step 15: (3R)-3-Hydroxydecanoyl-[acyl-carrier protein] => trans-Dec-2-enoyl-[acp]. (3R)-3-Hydroxydecanoyl-[acyl-carrier protein] <=> trans-Dec-2-enoyl-[acp] + H2O (R04535, EC 4.2.1.59). Catalysed by 3-hydroxyacyl-[acyl-carrier-protein] dehydratase: LC20004_01565, LC20004_01610.
Step 16: trans-Dec-2-enoyl-[acp] => Decanoyl-[acp]. Decanoyl-[acp] + NAD+ <=> trans-Dec-2-enoyl-[acp] + NADH + H+ (R04961, EC 1.3.1.9). Catalysed by enoyl-[acyl-carrier protein] reductase II: LC20004_01585.
Step 17: Decanoyl-[acp] + Malonyl-[acyl-carrier protein] => 3-Oxododecanoyl-[acp]. Decanoyl-[acp] + Malonyl-[acyl-carrier protein] <=> 3-Oxododecanoyl-[acp] + CO2 + Acyl-carrier protein (R04963, EC 2.3.1.179). Catalysed by 3-oxoacyl-[acyl-carrier-protein] synthase II: LC20004_01600.
Step 18: 3-Oxododecanoyl-[acp] => (3R)-3-Hydroxydodecanoyl-[acyl-carrier protein]. (3R)-3-Hydroxydodecanoyl-[acyl-carrier protein] + NADP+ <=> 3-Oxododecanoyl-[acp] + NADPH + H+ (R04964, EC 1.1.1.100). Catalysed by 3-oxoacyl-[acyl-carrier protein] reductase: LC20004_01595, LC20004_06775, LC20004_11075.
Step 19: (3R)-3-Hydroxydodecanoyl-[acyl-carrier protein] => trans-Dodec-2-enoyl-[acp]. (3R)-3-Hydroxydodecanoyl-[acyl-carrier protein] <=> trans-Dodec-2-enoyl-[acp] + H2O (R04965, EC 4.2.1.59). Catalysed by 3-hydroxyacyl-[acyl-carrier-protein] dehydratase: LC20004_01565, LC20004_01610.
Step 20: trans-Dodec-2-enoyl-[acp] => Dodecanoyl-[acyl-carrier protein]. Dodecanoyl-[acyl-carrier protein] + NAD+ <=> trans-Dodec-2-enoyl-[acp] + NADH + H+ (R04724, EC 1.3.1.9). Catalysed by enoyl-[acyl-carrier protein] reductase II: LC20004_01585.
Step 21: Dodecanoyl-[acyl-carrier protein] + Malonyl-[acyl-carrier protein] => 3-Oxotetradecanoyl-[acp]. Dodecanoyl-[acyl-carrier protein] + Malonyl-[acyl-carrier protein] <=> 3-Oxotetradecanoyl-[acp] + CO2 + Acyl-carrier protein (R04726, EC 2.3.1.179). Catalysed by 3-oxoacyl-[acyl-carrier-protein] synthase II: LC20004_01600.
Step 22: 3-Oxotetradecanoyl-[acp] => (3R)-3-Hydroxytetradecanoyl-[acyl-carrier protein]. (3R)-3-Hydroxytetradecanoyl-[acyl-carrier protein] + NADP+ <=> 3-Oxotetradecanoyl-[acp] + NADPH + H+ (R04566, EC 1.1.1.100). Catalysed by 3-oxoacyl-[acyl-carrier protein] reductase: LC20004_01595, LC20004_06775, LC20004_11075.
Step 23: (3R)-3-Hydroxytetradecanoyl-[acyl-carrier protein] => trans-Tetradec-2-enoyl-[acp]. (3R)-3-Hydroxytetradecanoyl-[acyl-carrier protein] <=> trans-Tetradec-2-enoyl-[acp] + H2O (R04568, EC 4.2.1.59). Catalysed by 3-hydroxyacyl-[acyl-carrier-protein] dehydratase: LC20004_01565, LC20004_01610.
Step 24: trans-Tetradec-2-enoyl-[acp] => Tetradecanoyl-[acp]. Tetradecanoyl-[acp] + NAD+ <=> trans-Tetradec-2-enoyl-[acp] + NADH + H+ (R04966, EC 1.3.1.9). Catalysed by enoyl-[acyl-carrier protein] reductase II: LC20004_01585.
Step 25: Tetradecanoyl-[acp] + Malonyl-[acyl-carrier protein] => 3-Oxohexadecanoyl-[acp]. Tetradecanoyl-[acp] + Malonyl-[acyl-carrier protein] <=> 3-Oxohexadecanoyl-[acp] + CO2 + Acyl-carrier protein (R04968, EC 2.3.1.179). Catalysed by 3-oxoacyl-[acyl-carrier-protein] synthase II: LC20004_01600.
Step 26: 3-Oxohexadecanoyl-[acp] => (3R)-3-Hydroxypalmitoyl-[acyl-carrier protein]. (3R)-3-Hydroxypalmitoyl-[acyl-carrier protein] + NADP+ <=> 3-Oxohexadecanoyl-[acp] + NADPH + H+ (R04543, EC 1.1.1.100). Catalysed by 3-oxoacyl-[acyl-carrier protein] reductase: LC20004_01595, LC20004_06775, LC20004_11075.
Step 27: (3R)-3-Hydroxypalmitoyl-[acyl-carrier protein] => trans-Hexadec-2-enoyl-[acp]. (3R)-3-Hydroxypalmitoyl-[acyl-carrier protein] <=> trans-Hexadec-2-enoyl-[acp] + H2O (R04544, EC 4.2.1.59). Catalysed by 3-hydroxyacyl-[acyl-carrier-protein] dehydratase: LC20004_01565, LC20004_01610.
Step 28: trans-Hexadec-2-enoyl-[acp] => Hexadecanoyl-[acp]. Hexadecanoyl-[acp] + NAD+ <=> trans-Hexadec-2-enoyl-[acp] + NADH + H+ (R04969, EC 1.3.1.9). Catalysed by enoyl-[acyl-carrier protein] reductase II: LC20004_01585.

Reaction sequence 2 (genes listed for only part of it)
Step 1: Acetyl-CoA => Malonyl-CoA. ATP + Acetyl-CoA + HCO3- <=> ADP + Orthophosphate + Malonyl-CoA (R00742, EC 6.4.1.2). Catalysed by acetyl-CoA carboxylase, biotin carboxylase subunit: LC20004_01615, LC20004_05240; acetyl-CoA carboxylase carboxyl transferase subunit alpha: LC20004_01625, LC20004_05250; acetyl-CoA carboxylase carboxyl transferase subunit beta: LC20004_01620, LC20004_05245; acetyl-CoA carboxylase biotin carboxyl carrier protein: LC20004_01605, LC20004_05235.
Step 2: Malonyl-CoA => Malonyl-[acyl-carrier protein]. Malonyl-CoA + Acyl-carrier protein <=> CoA + Malonyl-[acyl-carrier protein] (R01626, EC 2.3.1.39). Catalysed by [acyl-carrier-protein] S-malonyltransferase: LC20004_01590.
Step 3: From the substrate of step 1: Acetyl-CoA => Acetyl-[acyl-carrier protein]. Reaction R01624. No gene is listed for this step.
Step 4: Acetyl-[acyl-carrier protein] + Malonyl-[acyl-carrier protein] => Acetoacetyl-[acp]. Reaction R04355 (LC20004_01600), as in step 1 of reaction sequence 1.
Alternative to steps 3-4: Acetyl-CoA + Malonyl-[acyl-carrier protein] => Acetoacetyl-[acp]. Acetyl-CoA + Malonyl-[acyl-carrier protein] <=> Acetoacetyl-[acp] + CoA + CO2 (R10707, EC 2.3.1.180). Catalysed by 3-oxoacyl-[acyl-carrier-protein] synthase III: LC20004_01575, LC20004_05230.

Further reactions
Hexadecanoyl-[acp] => 3-Oxostearoyl-[acp]. Hexadecanoyl-[acp] + Malonyl-[acyl-carrier protein] <=> 3-Oxostearoyl-[acp] + Acyl-carrier protein + CO2 (R07762, EC 2.3.1.179). Catalysed by 3-oxoacyl-[acyl-carrier-protein] synthase II: LC20004_01600.
3-Oxostearoyl-[acp] => (3R)-3-Hydroxyoctadecanoyl-[acyl-carrier protein]. 3-Oxostearoyl-[acp] + NADPH + H+ <=> (3R)-3-Hydroxyoctadecanoyl-[acyl-carrier protein] + NADP+ (R07763, EC 1.1.1.100). Catalysed by 3-oxoacyl-[acyl-carrier protein] reductase: LC20004_01595, LC20004_06775, LC20004_11075.
(3R)-3-Hydroxyoctadecanoyl-[acyl-carrier protein] => (2E)-Octadecenoyl-[acp]. (3R)-3-Hydroxyoctadecanoyl-[acyl-carrier protein] <=> (2E)-Octadecenoyl-[acp] + H2O (R07764, EC 2.3.1.-, 4.2.1.-). Catalysed by 3-hydroxyacyl-[acyl-carrier-protein] dehydratase: LC20004_01565, LC20004_01610.
(2E)-Octadecenoyl-[acp] => Octadecanoyl-[acyl-carrier protein]. (2E)-Octadecenoyl-[acp] + NADH + H+ <=> Octadecanoyl-[acyl-carrier protein] + NAD+ (R07765, EC 1.3.1.9). Catalysed by enoyl-[acyl-carrier protein] reductase II: LC20004_01585.

Name of this pathway: Fatty acid metabolism - Loigolactobacillus coryniformis subsp. torquens
KEGG pathway lcy01212
Class: Pathway map

Modules complete in this genome
Fatty acid biosynthesis, initiation (M00082)
Fatty acid biosynthesis, elongation (M00083)
